Model Exported from COBRA Toolbox (duartetorreserick/Genome-scale_metabolic_reconstruction): Valine, leucine and isoleucine biosynthesis
Organism: an organism or community that the file does not name
4 reactions and 9 genes.
The model file names no subsystems; reactions are grouped by the subsystem or pathway that their identifiers have in BiGG, VMH, KEGG or MetaCyc, so a group may be only a fragment of its pathway.

1. 3-isopropylmalate dehydratase (RXN-13163), EC 4.2.1.33
   (2R,3S)-3-isopropylmalate <=> (2S)-2-isopropylmalate  (cytosol)
   Genes: G_PHVUL.007G232000 [PHVUL.007G232000] or G_PHVUL.010G153800 [PHVUL.010G153800]
   Rhea 10679; KEGG R04001

2. 3-ISOPROPYLMALISOM-RXN (_3-ISOPROPYLMALISOM-RXN)
   H2O + 2-isopropylmaleate <=> (2S)-2-isopropylmalate  (cytosol)
   Genes: G_PHVUL.010G153800 [PHVUL.010G153800] or G_PHVUL.007G232000 [PHVUL.007G232000]
   Rhea 16296; KEGG R03968

3. 2-ISOPROPYLMALATESYN-RXN (_2-ISOPROPYLMALATESYN-RXN), EC 2.3.3.13
   H2O + acetyl-CoA + 3-methyl-2-oxobutanoate => H+ + CoA + (2S)-2-isopropylmalate  (cytosol)
   Genes: G_PHVUL.007G004600 [PHVUL.007G004600] or G_PHVUL.001G109780 [PHVUL.001G109780] or G_PHVUL.001G103833 [PHVUL.001G103833]
   Rhea 21525; KEGG R01213

4. 3-ISOPROPYLMALDEHYDROG-RXN (_3-ISOPROPYLMALDEHYDROG-RXN)
   NAD+ + (2R,3S)-3-isopropylmalate => H+ + NADH + (2S)-2-isopropyl-3-oxosuccinate  (cytosol)
   Genes: G_PHVUL.009G144500 [PHVUL.009G144500] or G_PHVUL.005G181600 [PHVUL.005G181600] or G_PHVUL.011G145300 [PHVUL.011G145300] or G_PHVUL.004G151000 [PHVUL.004G151000]
   Rhea 10895; KEGG R04426

Genes: G_PHVUL.007G232000, G_PHVUL.010G153800, G_PHVUL.007G004600, G_PHVUL.001G109780, G_PHVUL.001G103833, G_PHVUL.009G144500, G_PHVUL.005G181600, G_PHVUL.011G145300, G_PHVUL.004G151000